reductive acetyl coenzyme A pathway I (homoacetogenic bacteria) in an organism or community that the file does not name
Subsystem of GCF_000154205.1_ASM15420v1_genomic (zimmmermann-kogadeeva-group/GEMsembler), a genome-scale metabolic model of an organism or community that the file does not name. It holds 3 reactions and 2 genes.

- ATP + Formate + Tetrahydrofolate => ADP + Phosphate + 10-Formyltetrahydrofolate in the cytosol. Formate:tetrahydrofolate ligase (ADP-forming) (EC 6.3.4.3), encoded by NZ_DS362246.1_69732_68068.
- H2O + 5-10-Methenyltetrahydrofolate <=> H+ + 10-Formyltetrahydrofolate in the cytosol. 5,10-Methenyltetrahydrofolate 5-hydrolase(decyclizing) (EC 3.5.4.9), encoded by NZ_DS362249.1_239150_240016.
- NADP + 5-10-Methylenetetrahydrofolate <=> NADPH + 5-10-Methenyltetrahydrofolate in the cytosol. 5,10-methylenetetrahydrofolate:NADP+ oxidoreductase (EC 1.5.1.5), encoded by NZ_DS362249.1_239150_240016.

Genes: NZ_DS362246.1_69732_68068, NZ_DS362249.1_239150_240016